I46 (AGStecher/OMM12-Resource): cob(II)yrinate a,c-diamide biosynthesis I (early cobalt insertion)
Organism: [Clostridium] innocuum
3 reactions and 1 gene.

1. S-Adenosyl-L-methionine:uroporphyrin-III C-methyltransferase (rxn02287_c0), EC 2.1.1.107
   2 S-Adenosyl-L-methionine + UroporphyrinogenIII <-> H+ + 2 S-Adenosyl-homocysteine + Precorrin 2  (cytosol)
   Genes: QQR26633_1
   KEGG R03194; MetaNetX MNXR105137

2. S-adenosyl-L-methionine:uroporphyrinogen-III C-methyltransferase (rxn05005_c0), EC 2.1.1.107
   S-Adenosyl-L-methionine + UroporphyrinogenIII <-> H+ + S-Adenosyl-homocysteine + Precorrin 1  (cytosol)
   Genes: QQR26633_1
   KEGG R07237; MetaNetX MNXR110922

3. S-adenosyl-L-methionine:precorrin-1 C-methyltransferase (rxn05006_c0), EC 2.1.1.107
   S-Adenosyl-L-methionine + Precorrin 1 <-> S-Adenosyl-homocysteine + Precorrin 2  (cytosol)
   Genes: QQR26633_1
   KEGG R07238; MetaNetX MNXR110923